Lactobacillus rhamnosus LR231 (Tjmoutinho/Lactobacillus): Glycolysis / Gluconeogenesis
Organism: Lacticaseibacillus rhamnosus
23 reactions and 32 genes.
The model file names no subsystems; reactions are grouped by the subsystem or pathway that their identifiers have in BiGG, VMH, KEGG or MetaCyc, so a group may be only a fragment of its pathway.

1. ATP:oxaloacetate carboxy-lyase (transphosphorylating;phosphoenolpyruvate-forming), EC 4.1.1.49
   ATP + Oxaloacetate → ADP + CO2 + Phosphoenolpyruvate  (cytosol)
   Genes: 1408205_._4_._peg_._1644

2. ITP:oxaloacetate carboxy-lyase (adding ITP; phosphoenolpyruvate-forming), EC 4.1.1.32
   Oxaloacetate + ITP ⇌ CO2 + Phosphoenolpyruvate + IDP  (cytosol)
   Genes: 1408205_._4_._peg_._1446

3. ATP:pyruvate 2-O-phosphotransferase, EC 2.7.1.40
   ATP + Pyruvate ⇌ ADP + Phosphoenolpyruvate + H+  (cytosol)
   Genes: 1408205_._4_._peg_._1179

4. 2-phospho-D-glycerate hydro-lyase (phosphoenolpyruvate-forming), EC 4.2.1.11
   2-Phospho-D-glycerate ⇌ H2O + Phosphoenolpyruvate  (cytosol)
   Genes: 1408205_._4_._peg_._812

5. Salicin 6-phosphate glucohydrolase, EC 3.2.1.86
   H2O + Salicin-6P → beta-D-Glucose 6-phosphate + Saligenin  (cytosol)
   Genes: (1408205_._4_._peg_._140 or 1408205_._4_._peg_._1905 or 1408205_._4_._peg_._934) or (1408205_._4_._peg_._140 or 1408205_._4_._peg_._1905 or 1408205_._4_._peg_._934)

6. beta-D-Glucose 6-phosphate ketol-isomerase, EC 5.3.1.9
   beta-D-Glucose 6-phosphate ⇌ D-fructose-6-phosphate  (cytosol)
   Genes: 1408205_._4_._peg_._957

7. ATP:beta-D-glucose 6-phosphotransferase, EC 2.7.1.1, 2.7.1.2
   ATP + beta-D-Glucose ⇌ ADP + H+ + beta-D-Glucose 6-phosphate  (cytosol)
   Genes: 1408205_._4_._peg_._1477

8. alpha-D-Glucose 6-phosphate ketol-isomerase, EC 5.1.3.15, 5.3.1.9
   D-glucose-6-phosphate ⇌ beta-D-Glucose 6-phosphate  (cytosol)
   Genes: 1408205_._4_._peg_._957

9. D-Glyceraldehyde-3-phosphate:NAD+ oxidoreductase(phosphorylating), EC 1.2.1.12, 1.2.1.59
   NAD + Phosphate + Glyceraldehyde3-phosphate ⇌ NADH + H+ + 1,3-Bisphospho-D-glycerate  (cytosol)
   Genes: 1408205_._4_._peg_._809

10. ATP:3-phospho-D-glycerate 1-phosphotransferase, EC 2.7.2.3
   ATP + 3-Phosphoglycerate ⇌ ADP + 1,3-Bisphospho-D-glycerate  (cytosol)
   Genes: 1408205_._4_._peg_._810

11. 3-phospho-D-glycerate 1,2-phosphomutase, EC 5.4.2.1, 5.4.2.4
   H+ + 1,3-Bisphospho-D-glycerate ⇌ DPG  (cytosol)
   Genes: 1408205_._4_._peg_._790

12. GTP:oxaloacetate carboxy-lyase (adding GTP;phosphoenolpyruvate-forming), EC 4.1.1.32
   Oxaloacetate + GTP → CO2 + GDP + Phosphoenolpyruvate  (cytosol)
   Genes: 1408205_._4_._peg_._1446

13. (S)-Lactate:NAD+ oxidoreductase, EC 1.1.1.27
   NAD + L-Lactate ⇌ NADH + Pyruvate + H+  (cytosol)
   Genes: (1408205_._4_._peg_._1126 or 1408205_._4_._peg_._2234 or 1408205_._4_._peg_._2305 or 1408205_._4_._peg_._489) or (1408205_._4_._peg_._1126 or 1408205_._4_._peg_._2234 or 1408205_._4_._peg_._2305 or 1408205_._4_._peg_._489)

14. pyruvate:thiamin diphosphate acetaldehydetransferase (decarboxylating), EC 1.2.4.1, 2.2.1.6, 4.1.1.1
   Pyruvate + TPP + H+ → CO2 + 2-Hydroxyethyl-ThPP  (cytosol)
   Genes: 1408205_._4_._peg_._1662 or (1408205_._4_._peg_._1122 and 1408205_._4_._peg_._1123)

15. 2-(alpha-Hydroxyethyl)thiamine diphosphate:lipoamide, EC 1.2.4.1
   Lipoamide + 2-Hydroxyethyl-ThPP ⇌ TPP + S-Acetyldihydrolipoamide  (cytosol)
   Genes: 1408205_._4_._peg_._1122 and 1408205_._4_._peg_._1123

16. acetyl-CoA:enzyme N6-(dihydrolipoyl)lysine S-acetyltransferase, EC 2.3.1.12
   Acetyl-CoA + Dihydrolipoamide ⇌ CoA + S-Acetyldihydrolipoamide  (cytosol)
   Genes: 1408205_._4_._peg_._1124

17. D-glyceraldehyde-3-phosphate aldose-ketose-isomerase, EC 5.3.1.1
   Glyceraldehyde3-phosphate ⇌ Glycerone-phosphate  (cytosol)
   Genes: 1408205_._4_._peg_._242 or 1408205_._4_._peg_._811

18. D-Glucose-1-phosphate:D-glucose-1-phosphate 6-phosphotransferase, EC 2.7.1.41
   2 H+ + 2 Glucose-1-phosphate ⇌ D-Glucose + alpha-D-glucose-1,6-biphosphate  (cytosol)
   Genes: 1408205_._4_._peg_._2395 or 1408205_._4_._peg_._43 or 1408205_._4_._peg_._50

19. D-glucose 1-epimerase, EC 5.1.3.3
   D-Glucose ⇌ beta-D-Glucose  (cytosol)
   Genes: 1408205_._4_._peg_._1614 or 1408205_._4_._peg_._536

20. Arbutin 6-phosphate glucohydrolase, EC 3.2.1.86
   H2O + Arbutin-6P → Quinol + beta-D-Glucose 6-phosphate  (cytosol)
   Genes: (1408205_._4_._peg_._140 or 1408205_._4_._peg_._1905 or 1408205_._4_._peg_._934) or (1408205_._4_._peg_._140 or 1408205_._4_._peg_._1905 or 1408205_._4_._peg_._934)

21. 2-Phospho-D-glycerate 2,3-phosphomutase, EC 5.4.2.1, 5.4.2.11, 5.4.2.12
   2-Phospho-D-glycerate ⇌ 3-Phosphoglycerate  (cytosol)
   Genes: 1408205_._4_._peg_._1862 or 1408205_._4_._peg_._2065

22. Ethanol:NAD+ oxidoreductase, EC 1.1.1.1, 1.1.1.71
   NAD + Ethanol ⇌ NADH + H+ + Acetaldehyde  (cytosol)
   Genes: (1408205_._4_._peg_._2377 or 1408205_._4_._peg_._639) or (1408205_._4_._peg_._2377 or 1408205_._4_._peg_._639)

23. alpha-D-Glucose 1-phosphate 1,6-phosphomutase, EC 5.4.2.2, 5.4.2.5
   Glucose-1-phosphate ⇌ D-glucose-6-phosphate  (cytosol)
   Genes: 1408205_._4_._peg_._823

Genes: 1408205_._4_._peg_._1644, 1408205_._4_._peg_._1122, 1408205_._4_._peg_._1123, 1408205_._4_._peg_._1446, 1408205_._4_._peg_._1179, 1408205_._4_._peg_._140, 1408205_._4_._peg_._1905, 1408205_._4_._peg_._934, 1408205_._4_._peg_._809, 1408205_._4_._peg_._957, 1408205_._4_._peg_._1126, 1408205_._4_._peg_._2234, 1408205_._4_._peg_._2305, 1408205_._4_._peg_._489, 1408205_._4_._peg_._242, 1408205_._4_._peg_._811, 1408205_._4_._peg_._1124, 1408205_._4_._peg_._1477, 1408205_._4_._peg_._2395, 1408205_._4_._peg_._43, 1408205_._4_._peg_._50, 1408205_._4_._peg_._810, 1408205_._4_._peg_._1862, 1408205_._4_._peg_._2065, 1408205_._4_._peg_._2377, 1408205_._4_._peg_._639, 1408205_._4_._peg_._1662, 1408205_._4_._peg_._812, 1408205_._4_._peg_._790, 1408205_._4_._peg_._823, 1408205_._4_._peg_._1614, 1408205_._4_._peg_._536